One subsystem of AGORA2 Lactobacillus kunkeei DSM 12361 ATCC 700308, a genome-scale metabolic model of Lactobacillus kunkeei DSM 12361 ATCC 700308, version 2.01: 11 reactions and 7 genes.
Reactions are grouped by the subsystem they have in other AGORA2 strains.

1. 4-amino-4-deoxychorismate synthase, EC 2.6.1.85
   chorismate + L-glutamine => 4-amino-4-deoxychorismate + L-glutamate  (cytoplasm)
   Genes: RZ79_RS06275

2. dihydrofolate synthase, EC 6.3.2.12
   ATP + Dihydropteroate + L-glutamate => ADP + 7,8-Dihydrofolate + H+ + phosphate  (cytoplasm)
   Genes: RZ79_RS02535 and RZ79_RS02535

3. dihydrofolate reductase, EC 1.5.1.3
   7,8-Dihydrofolate + NADP+ <=> Folate + NADPH  (cytoplasm)
   Genes: RZ79_RS03755

4. Dihydrofolate Reductase, EC 1.5.1.3
   7,8-Dihydrofolate + H+ + NADPH <=> NADP+ + 5,6,7,8-Tetrahydrofolate  (cytoplasm)
   Genes: RZ79_RS03755

5. TetrahydrofolateL-glutamate gamma-ligase (ADP-forming), EC 6.3.2.17
   ATP + L-glutamate + 5,6,7,8-Tetrahydrofolate => ADP + H+ + phosphate + Tetrahydrofolyl-[Glu](2)  (cytoplasm)
   Genes: RZ79_RS02535 and RZ79_RS02535

6. Formate-Tetrahydrofolate Ligase, EC 6.3.2.17
   ATP + Formate + 5,6,7,8-Tetrahydrofolate => 10-Formyltetrahydrofolate + ADP + phosphate  (cytoplasm)
   Genes: RZ79_RS03270

7. Folylpolyglutamate Synthetase (10Fthf), EC 6.3.2.17
   10-Formyltetrahydrofolate + ATP + 4 L-glutamate => 10-formyltetrahydrofolate-[Glu](5) + ADP + 3 H2O + H+ + phosphate  (cytoplasm)
   Genes: RZ79_RS02535 and RZ79_RS02535

8. Methenyltetrahydrofolate Cyclohydrolase, EC 3.5.4.9
   H2O + 5,10-Methenyltetrahydrofolate <=> 10-Formyltetrahydrofolate + H+  (cytoplasm)
   Genes: RZ79_RS03270 or (RZ79_RS03560 and RZ79_RS03560)

9. 5-Formethyltetrahydrofolate Cyclo-Ligase, EC 6.3.3.2
   5-formyltetrahydrofolate(2-) + ATP => ADP + 5,10-Methenyltetrahydrofolate + phosphate  (cytoplasm)
   Genes: RZ79_RS03640

10. Methylenetetrahydrofolate Dehydrogenase (NADP), EC 1.5.1.5
   5,10-Methylenetetrahydrofolate + NADP+ <=> 5,10-Methenyltetrahydrofolate + NADPH  (cytoplasm)
   Genes: RZ79_RS03560 and RZ79_RS03560

11. methylenetetrahydrofolate reductase NADPH2, EC 1.5.1.20
   5-Methyltetrahydrofolate + NADP+ <=> 2 H+ + 5,10-Methylenetetrahydrofolate + NADPH  (cytoplasm)
   Genes: RZ79_RS05905

Genes: RZ79_RS06275, RZ79_RS03755, RZ79_RS02535, RZ79_RS03640, RZ79_RS03270, RZ79_RS05905, RZ79_RS03560

Subsystem: Folate metabolism